AGORA 1.03 Clostridium viride DSM 6836: NAD metabolism
Organism: Clostridium viride DSM 6836
17 reactions and 10 genes.

reaction | equation | compartment | EC | gene rule | PMID
L-aspartate oxidase | L-aspartate(1-) + H2O + O2 -> Hydrogen peroxide + Ammonium + Oxaloacetate | cytosol | 1.4.3.16, 1.4.3.2 | g.240353.CDS.787 | -
L-aspartate oxidase | L-aspartate(1-) + Fumarate -> H+ + Iminoaspartate + Succinate | cytosol | 1.5.99 | - | -
quinolinate synthase | Dihydroxyacetone phosphate + Iminoaspartate -> 2 H2O + phosphate + quinolinate(2-) | cytosol | 2.5.1.72 | g.240353.CDS.220 or g.240353.CDS.1880 | -
Nicotinate-Nucleotide Diphosphorylase (Carboxylating) | 2 H+ + 5-Phospho-alpha-D-ribose 1-diphosphate + quinolinate(2-) -> CO2 + Nicotinate D-ribonucleotide + Diphosphate | cytosol | 2.4.2.19 | g.240353.CDS.881 or g.240353.CDS.1518 | -
Nicotinate-Nucleotide Adenylyltransferase | ATP + H+ + Nicotinate D-ribonucleotide -> Deamino-NAD+ + Diphosphate | cytosol | 2.7.7.1, 2.7.7.18 | g.240353.CDS.2201 or g.240353.CDS.2201 | -
NAD synthase (nh3) | ATP + Deamino-NAD+ + Ammonium -> AMP + H+ + NAD+ + Diphosphate | cytosol | 6.3.1.5, 6.3.5.1 | g.240353.CDS.914 | -
NAD Synthase (Glutamine-Hydrolysing) | ATP + Deamino-NAD+ + L-glutamine + H2O -> AMP + L-glutamate(1-) + H+ + NAD+ + Diphosphate | cytosol | 6.3.5.1 | - | -
Nicotinate-nucleotide dimethylbenzimidazole phosphoribosyltransferase | 5,6-Dimethylbenzimidazole + Nicotinate D-ribonucleotide -> N1-(5-Phospho-alpha-D-ribosyl)-5,6-dimethylbenzimidazole + H+ + Nicotinate | cytosol | 2.4.2.21 | unknown gene | -
nucleotide phosphatase | H+ + Nicotinate + alpha-D-Ribose 1-phosphate <-> Nicotinate D-ribonucleoside + phosphate | cytosol | 2.4.2.1 | g.240353.CDS.1178 | -
L-aspartate oxidase | L-aspartate(1-) + O2 -> Hydrogen peroxide + H+ + Iminoaspartate | cytosol | 1.4.3.16 | g.240353.CDS.787 | -
NAD Kinase | ATP + NAD+ -> ADP + H+ + NADP+ | cytosol | 2.7.1.23 | g.240353.CDS.770 | -
NAD kinase (dTTP) | dTTP + NAD+ -> dTDP + H+ + NADP+ | cytosol | 2.7.1.23 | g.240353.CDS.770 | -
NAD Nucleosidase | H2O + NAD+ -> ADPribose + H+ + Nicotinamide | cytosol | 3.2.2.5, 3.2.2.6, 3.5.1.- | - | -
nicotinamidase | H2O + Nicotinamide -> Nicotinate + Ammonium | cytosol | 3.5.1.19 | - | -
Purine-Nucleoside Phosphorylase | phosphate + N-Ribosylnicotinamide <-> H+ + Nicotinamide + alpha-D-Ribose 1-phosphate | cytosol | 2.4.2, 2.4.2.1 | g.240353.CDS.1178 | -
nicotinamide-nucleotide adenylyltransferase | ATP + H+ + NMN -> NAD+ + Diphosphate | cytosol | 2.7.7.1, 2.7.7.18 | g.240353.CDS.2201 | -
NMN phosphatase | ADP + H+ + NMN -> ATP + N-Ribosylnicotinamide | cytosol | - | g.240353.CDS.468 | -

Genes: g.240353.CDS.787, g.240353.CDS.770, g.240353.CDS.914, g.240353.CDS.2201, g.240353.CDS.468, g.240353.CDS.881, g.240353.CDS.1518, g.240353.CDS.1178, g.240353.CDS.220, g.240353.CDS.1880